Exchange and demand reactions in an organism or community that the file does not name
Subsystem of bin_58_operams (gzampieri/coco_paper), a genome-scale metabolic model of an organism or community that the file does not name. It holds 142 reactions.

Boundary reactions, extracellular space, both ways: (S)-Propane-1,2-diol; H2O; Meso-2,6-Diaminoheptanedioate; H+; 2 Hydroxymethyl phenol; 2-Oxobutanoate; 2-Phosphoglycolate; L-Leucine; 3 Hydroxyphenylacetic acid; 3-Methylbutanoic acid; 4-Aminobenzoate; L-Alanine; Chloride; 4-Aminobutanoate; Acetoacetate; Acetaldehyde; Acetate; Choline; Phosphate; Riboflavin; R Acetoin; Ammonium; Adenine; L-Malate; D-Alanyl-D-alanine; L-Asparagine; L-Cysteine; D-Alanine; L-Glutamine; L-Threonine; L-Arginine; Cys-Gly; Maltose; Maltotriose; N-Acetyl-D-glucosamine(anhydrous)N-Acetylmuramic acid; Fe3+; Arbutin; L-Lysine; Ornithine; Potassium; L-Proline; Cellobiose; Methanol; Butyrate (n-C4:0); Benzoate; Calcium; 1,5-Diaminopentane; Chorismate; Citrate; Magnesium; Mn2+; Co2+; Zinc; Formate; Oxalate; CO2; Coenzyme A; Cu2+; O2; L-Glutamate; D-Lactate; Dimethyl sulfide; Dimethyl sulfoxide; Deoxyribose; Ethanolamine; Ethanol; H2; Fe2+; Enterochelin; Fe-enterobactin; D-Galactose; Galactomannan(n=4 repeat units mannose, alpha-1,4 man); Galactomannan(n=6 repeat units mannose, alpha-1,4 man); Galactitol; Reduced glutathione; D-Glucuronate; Glycerol 3-phosphate; Glycine betaine; Glycolate; Glycerol; Guanine; Hydrogen sulfide; L-Histidine; Hydroquinone; Hypoxanthine; Taurine; Isocitrate; L-Isoleucine; Lactose; L-Cysteate; L-Lactate; Maltohexaose; Maltopentaose; Maltotetraose; Two linked disacharide pentapeptide murein units (uncrosslinked, middle of chain); Two disacharide linked murein units, pentapeptide crosslinked tetrapeptide (A2pm->D-ala) (middle of chain); Two disacharide linked murein units, pentapeptide corsslinked tripeptide (A2pm->A2pm) (middle of chain); Three linked disacharide pentapeptide murein units (uncrosslinked, middle of chain); Three disacharide linked murein units (pentapeptide crosslinked tetrapeptide (A2pm->D-ala) tetrapeptide corsslinked tetrapeptide (A2pm->D-ala)) (middle of chain); Two disacharide linked murein units, tetrapeptide corsslinked tetrapeptide (A2pm->D-ala) (middle of chain); Three disacharide linked murein units (tetrapeptide crosslinked tetrapeptide (A2pm->D-ala) & tetrapeptide corsslinked tetrapeptide (A2pm->D-ala)) (middle of chain); Two linked disacharide pentapeptide and tetrapeptide murein units (uncrosslinked, middle of chain); Two linked disacharide tetrapeptide murein units (uncrosslinked, middle of chain); Two linked disacharide tetrapeptide and tripeptide murein units (uncrosslinked, middle of chain); Two linked disacharide pentapeptide and tripeptide murein units (uncrosslinked, middle of chain); Melibiose; L-Methionine; L Methionine S oxide; L methionine R oxide; Undecaprenyl-diphospho-N-acetylmuramoyl-(N-acetylglucosamine)-L-ala-D-glu-meso-2,6-diaminopimeloyl-D-ala-D-ala; Undecaprenyl diphosphate; Methanesulfonate; Nitrogen; Nicotinate; Nitrite; Nitrate; Nitric oxide; Phenylacetic acid; (R)-Pantothenate; Propionate (n-C3:0); Putrescine; Pyruvate; Sulfate; Urate; L-Tryptophan; L-Tyrosine; L-Valine; Spermidine; D-Ribose; Salicin; D-Sorbitol; Sulfite; Sulfur; Thymine; Toluene; Thiosulfate; Undecaprenyl phosphate; Uracil; Xanthosine.

Boundary reactions, cytosol, leaves the system: 4-Hydroxy-benzyl alcohol; 5'-deoxyribose; Lipoate (protein bound).